Valine, leucine and isoleucine degradation in Bartonella rochalimae ATCC BAA-1498
Subsystem of 685782.3 (emmamglass/ProbioticsAndWomensHealth), a genome-scale metabolic model of Bartonella rochalimae ATCC BAA-1498. It holds 12 reactions and 5 genes.
The model file names no subsystems; reactions are grouped by the subsystem or pathway that their identifiers have in BiGG, VMH, KEGG or MetaCyc, so a group may be only a fragment of its pathway.
The model names genes by KEGG entries, such as bara:BA1379B_006180. These are probably homologs, not this organism's own genes.

1. Valine Transaminase (rxn38055_c), EC 2.6.1.42, 2.6.1.6
   L-Valine + 2-Oxoglutarate <-> L-Glutamate + 3-Methyl-2-oxobutanoate  (cytosol)
   Genes: bara:BA1379B_006180

2. Isoleucine Transaminase (rxn38053_c), EC 2.6.1.42
   L-Isoleucine + 2-Oxoglutarate <-> L-Glutamate + 3MOP  (cytosol)
   Genes: bara:BA1379B_006180

3. BRANCHED-CHAINAMINOTRANSFERLEU-RXN (rxn38054_c), EC 2.6.1.42, 2.6.1.6, 2.6.1.67
   L-Leucine + 2-Oxoglutarate <-> L-Glutamate + 4MOP  (cytosol)
   Genes: bara:BA1379B_006180

4. 3-methyl-2-oxobutanoate dehydrogenase, 4-Methyl-2-oxopentanoate transforming (rxn35554_c), EC 1.2.4.4
   4MOP + TPP + H+ <-> 3-Methyl-1-hydroxybutyl-TPP + CO2  (cytosol)
   Genes: phm:PSMK_10410

5. 3-methyl-2-oxobutanoate dehydrogenase, 3-Methyl-2-oxopentanoate transforming (rxn35553_c), EC 1.2.4.4
   3MOP + TPP + H+ <-> 2-Methyl-1-hydroxybutyl-TPP + CO2  (cytosol)
   Genes: phm:PSMK_10410

6. 3-methyl-2-oxobutanoate dehydrogenase (rxn35549_c), EC 1.2.4.4
   TPP + H+ + 3-Methyl-2-oxobutanoate <-> CO2 + 2-Methyl-1-hydroxypropyl-TPP  (cytosol)
   Genes: phm:PSMK_10410

7. 3-methyl-2-oxobutanoate dehydrogenase, 2-Methyl-1-hydroxypropyl-ThPP transforming (rxn35551_c), EC 1.2.4.4
   2-Methyl-1-hydroxypropyl-TPP + Lipoamide <-> TPP + S-(2-Methylpropionyl)-dihydrolipoamide  (cytosol)
   Genes: phm:PSMK_10410

8. (S)-3-Hydroxyisobutyryl-CoA hydro-lyase (rxn02949_c), EC 4.2.1.17
   Methacrylyl-CoA + H2O <-> (S)-3-Hydroxyisobutyryl-CoA  (cytosol)
   Genes: dex:HWD60_13890

9. Unsaturated Acyl-Coa Hydratase (rxn37861_c), EC 4.2.1.17
   2-methyl-3-hydroxy-butyryl-CoA <-> Tiglyl-CoA + H2O  (cytosol)
   Genes: dex:HWD60_13890

10. Isovaleryl-Coa Dehydrogenase (rxn27956_c), EC 1.3.8.4, 1.3.99.10, 1.3.99.3
   Isovaleryl-CoA + FAD <-> FADH2 + Dimethylacryloyl-CoA  (cytosol)
   Genes: boz:DBV39_00575

11. Enoyl-Coa Hydratase, 3-Hydroxyisovaleryl-Coa Forming (rxn35541_c), EC 4.2.1.17
   Dimethylacryloyl-CoA + H2O <-> 3-Hydroxyisovaleryl-CoA  (cytosol)
   Genes: dex:HWD60_13890

12. (S)-Methylmalonate semialdehyde:NAD+ oxidoreductase (rxn32720_c), EC 1.2.1.3
   3-Oxo-2-methylpropanoate + H2O + NAD <-> Methylmalonate + NADH + 2 H+  (cytosol)
   Genes: bara:BA1379B_001020

Genes: phm:PSMK_10410, bara:BA1379B_006180, dex:HWD60_13890, boz:DBV39_00575, bara:BA1379B_001020